E_limosum (behzadk/ParaGEM): Glycerophospholipid metabolism
Organism: an organism or community that the file does not name
86 reactions and 16 genes.
The model file names no subsystems; reactions are grouped by the subsystem or pathway that their identifiers have in BiGG, VMH, KEGG or MetaCyc, so a group may be only a fragment of its pathway.

reaction | equation | compartment | EC | gene rule | PMID
ALR4x: Aldose reductase (acetol) | Acetol + H+ + NADH → (R)-Propane-1,2-diol + NAD+ | cytosol | - | DSM20543_01634 | -
DAGK120: Diacylglycerol kinase (n-C12:0) | 1,2-Diacyl-sn-glycerol (didodecanoyl, n-C12:0) + ATP → ADP + H+ + 1,2-didodecanoyl-sn-glycerol 3-phosphate | cytosol | - | DSM20543_02702 | -
DASYN120: CDP-diacylglycerol synthetase (n-C12:0) | CTP + H+ + 1,2-didodecanoyl-sn-glycerol 3-phosphate → CDP-1,2-didodecanoylglycerol + Diphosphate | cytosol | 2.7.7.41 | DSM20543_01650 or DSM20543_02119 | -
PGSA120: Phosphatidylglycerol synthase (n-C12:0) | CDP-1,2-didodecanoylglycerol + Glycerol 3-phosphate → CMP + H+ + Phosphatidylglycerophosphate (didodecanoyl, n-C12:0) | cytosol | 2.7.8.5 | DSM20543_01312 or DSM20543_03943 | -
PGPP120: Phosphatidylglycerol phosphate phosphatase (n-C14:0) | H2O + Phosphatidylglycerophosphate (didodecanoyl, n-C12:0) → Phosphatidylglycerol (didodecanoyl, n-C12:0) + Phosphate | cytosol | 3.1.3.27 | - | -
DAGK140: Diacylglycerol kinase (n-C14:0) | 1,2-Diacyl-sn-glycerol (ditetradecanoyl, n-C14:0) + ATP → ADP + H+ + 1,2-ditetradecanoyl-sn-glycerol 3-phosphate | cytosol | - | DSM20543_02702 | -
DASYN140: CDP-diacylglycerol synthetase (n-C14:0) | CTP + H+ + 1,2-ditetradecanoyl-sn-glycerol 3-phosphate → CDP-1,2-ditetradecanoylglycerol + Diphosphate | cytosol | 2.7.7.41 | DSM20543_01650 or DSM20543_02119 | -
PGSA140: Phosphatidylglycerol synthase (n-C14:0) | CDP-1,2-ditetradecanoylglycerol + Glycerol 3-phosphate → CMP + H+ + Phosphatidylglycerophosphate (ditetradecanoyl, n-C14:0) | cytosol | - | DSM20543_01312 or DSM20543_03943 | -
PGPP140: Phosphatidylglycerol phosphate phosphatase (n-C14:0) | H2O + Phosphatidylglycerophosphate (ditetradecanoyl, n-C14:0) → Phosphatidylglycerol (ditetradecanoyl, n-C14:0) + Phosphate | cytosol | - | - | -
DAGK160: Diacylglycerol kinase (n-C16:0) | 1,2-Diacyl-sn-glycerol (dihexadecanoyl, n-C16:0) + ATP → ADP + H+ + 1,2-dihexadecanoyl-sn-glycerol 3-phosphate | cytosol | 2.7.1.107 | DSM20543_02702 | -
DASYN160: CDP-diacylglycerol synthetase (n-C16:0) | CTP + H+ + 1,2-dihexadecanoyl-sn-glycerol 3-phosphate → CDP-1,2-dihexadecanoylglycerol + Diphosphate | cytosol | 2.7.7.41 | DSM20543_01650 or DSM20543_02119 | -
PGSA160: Phosphatidylglycerol synthase (n-C16:0) | CDP-1,2-dihexadecanoylglycerol + Glycerol 3-phosphate → CMP + H+ + Phosphatidylglycerophosphate (dihexadecanoyl, n-C16:0) | cytosol | 2.7.8.5 | DSM20543_01312 or DSM20543_03943 | -
PGPP160: Phosphatidylglycerol phosphate phosphatase (n-C16:0) | H2O + Phosphatidylglycerophosphate (dihexadecanoyl, n-C16:0) → Phosphatidylglycerol (dihexadecanoyl, n-C16:0) + Phosphate | cytosol | 3.1.3.27 | - | -
DAGK161: Diacylglycerol kinase (n-C16:1) | 1,2-Diacyl-sn-glycerol (dihexadec-9-enoyl, n-C16:1) + ATP → ADP + H+ + 1,2-dihexadec-9-enoyl-sn-glycerol 3-phosphate | cytosol | - | DSM20543_02702 | -
DASYN161: CDP-diacylglycerol synthetase (n-C16:1) | CTP + H+ + 1,2-dihexadec-9-enoyl-sn-glycerol 3-phosphate → CDP-1,2-dihexadec-9-enoylglycerol + Diphosphate | cytosol | 2.7.7.41 | DSM20543_01650 or DSM20543_02119 | -
PGSA161: Phosphatidylglycerol synthase (n-C16:1) | CDP-1,2-dihexadec-9-enoylglycerol + Glycerol 3-phosphate → CMP + H+ + Phosphatidylglycerophosphate (dihexadec-9-enoyl, n-C16:1) | cytosol | 2.7.8.5 | DSM20543_01312 or DSM20543_03943 | -
PGPP161: Phosphatidylglycerol phosphate phosphatase (n-C16:1) | H2O + Phosphatidylglycerophosphate (dihexadec-9-enoyl, n-C16:1) → Phosphatidylglycerol (dihexadec-9-enoyl, n-C16:1) + Phosphate | cytosol | 3.1.3.27 | - | -
DAGK180: Diacylglycerol kinase (n-C18:0) | 1,2-Diacyl-sn-glycerol (dioctadecanoyl, n-C18:0) + ATP → ADP + H+ + 1,2-dioctadecanoyl-sn-glycerol 3-phosphate | cytosol | - | DSM20543_02702 | -
DASYN180: CDP-diacylglycerol synthetase (n-C18:0) | CTP + H+ + 1,2-dioctadecanoyl-sn-glycerol 3-phosphate → CDP-1,2-dioctadecanoylglycerol + Diphosphate | cytosol | 2.7.7.41 | DSM20543_01650 or DSM20543_02119 | -
PGSA180: Phosphatidylglycerol synthase (n-C18:0) | CDP-1,2-dioctadecanoylglycerol + Glycerol 3-phosphate → CMP + H+ + Phosphatidylglycerophosphate (dioctadecanoyl, n-C18:0) | cytosol | 2.7.8.5 | DSM20543_01312 or DSM20543_03943 | -
PGPP180: Phosphatidylglycerol phosphate phosphatase (n-C18:0) | H2O + Phosphatidylglycerophosphate (dioctadecanoyl, n-C18:0) → Phosphatidylglycerol (dioctadecanoyl, n-C18:0) + Phosphate | cytosol | 3.1.3.27 | - | -
PSSA180: Phosphatidylserine syntase (n-C18:0) | CDP-1,2-dioctadecanoylglycerol + L-Serine → CMP + H+ + Phosphatidylserine (dioctadecanoyl, n-C18:0) | cytosol | 2.7.8.8 | - | -
PSD180: Phosphatidylserine decarboxylase (n-C18:0) | H+ + Phosphatidylserine (dioctadecanoyl, n-C18:0) → CO2 + Phosphatidylethanolamine (dioctadecanoyl, n-C18:0) | cytosol | 4.1.1.65 | - | -
DAGK181: Diacylglycerol kinase (n-C18:1) | 1,2-Diacyl-sn-glycerol (dioctadec-11-enoyl, n-C18:1) + ATP → ADP + H+ + 1,2-dioctadec-11-enoyl-sn-glycerol 3-phosphate | cytosol | - | DSM20543_02702 | -
DASYN181: CDP-diacylglycerol synthetase (n-C18:1) | CTP + H+ + 1,2-dioctadec-11-enoyl-sn-glycerol 3-phosphate → CDP-1,2-dioctadec-11-enoylglycerol + Diphosphate | cytosol | 2.7.7.41 | DSM20543_01650 or DSM20543_02119 | -
PGSA181: Phosphatidylglycerol synthase (n-C18:1) | CDP-1,2-dioctadec-11-enoylglycerol + Glycerol 3-phosphate → CMP + H+ + Phosphatidylglycerophosphate (dioctadec-11-enoyl, n-C18:1) | cytosol | 2.7.8.5 | DSM20543_01312 or DSM20543_03943 | -
PGPP181: Phosphatidylglycerol phosphate phosphatase (n-C18:1) | H2O + Phosphatidylglycerophosphate (dioctadec-11-enoyl, n-C18:1) → Phosphatidylglycerol (dioctadec-11-enoyl, n-C18:1) + Phosphate | cytosol | 3.1.3.27 | - | -
LPLIPAL2E180: Lysophospholipase L2 (2-acylglycerophosphoethanolamine, n-C18:0) | 2-Acyl-sn-glycero-3-phosphoethanolamine (n-C18:0) + H2O → Sn-Glycero-3-phosphoethanolamine + H+ + Octadecanoate (n-C18:0) | cytosol | 3.1.1.5 | DSM20543_00451 | -
GPDDA2: Glycerophosphodiester phosphodiesterase (Glycerophosphoethanolamine) | Sn-Glycero-3-phosphoethanolamine + H2O → Ethanolamine + Glycerol 3-phosphate + H+ | cytosol | 3.1.4.46 | DSM20543_02270 or DSM20543_02592 | -
G3PAT120: Glycerol-3-phosphate acyltransferase (C12:0) | Dodecanoyl-ACP (n-C12:0ACP) + Glycerol 3-phosphate → 1-dodecanoyl-sn-glycerol 3-phosphate + Acyl carrier protein | cytosol | 2.3.1.15 | DSM20543_01764 | -
AGPAT120: 1-tetradecanoyl-sn-glycerol 3-phosphate O-acyltransferase (n-C12:0) | 1-dodecanoyl-sn-glycerol 3-phosphate + Dodecanoyl-ACP (n-C12:0ACP) → Acyl carrier protein + 1,2-didodecanoyl-sn-glycerol 3-phosphate | cytosol | 2.3.1.51 | DSM20543_02505 or DSM20543_04001 | -
G3PAT140: Glycerol-3-phosphate acyltransferase (C14:0) | Glycerol 3-phosphate + Myristoyl-ACP (n-C14:0ACP) → 1-tetradecanoyl-sn-glycerol 3-phosphate + Acyl carrier protein | cytosol | 2.3.1.15 | DSM20543_01764 | -
AGPAT140: 1-tetradecanoyl-sn-glycerol 3-phosphate O-acyltransferase (n-C14:0) | 1-tetradecanoyl-sn-glycerol 3-phosphate + Myristoyl-ACP (n-C14:0ACP) → Acyl carrier protein + 1,2-ditetradecanoyl-sn-glycerol 3-phosphate | cytosol | 2.3.1.51 | DSM20543_04001 | -
G3PAT160: Glycerol-3-phosphate acyltransferase (C16:0) | Glycerol 3-phosphate + Palmitoyl-ACP (n-C16:0ACP) → 1-hexadecanoyl-sn-glycerol 3-phosphate + Acyl carrier protein | cytosol | 2.3.1.15 | DSM20543_01764 | -
AGPAT160: 1-hexadecanoyl-sn-glycerol 3-phosphate O-acyltransferase (n-C16:0) | 1-hexadecanoyl-sn-glycerol 3-phosphate + Palmitoyl-ACP (n-C16:0ACP) → Acyl carrier protein + 1,2-dihexadecanoyl-sn-glycerol 3-phosphate | cytosol | 2.3.1.51 | DSM20543_02089 or DSM20543_02505 or DSM20543_04001 | -
G3PAT161: Glycerol-3-phosphate acyltransferase (C16:1) | Glycerol 3-phosphate + Cis-hexadec-9-enoyl-[acyl-carrier protein] (n-C16:1) → 1-hexadec-9-enoyl-sn-glycerol 3-phosphate + Acyl carrier protein | cytosol | 2.3.1.15 | DSM20543_01764 | -
AGPAT161: 1-hexadec-7-enoyl-sn-glycerol 3-phosphate O-acyltransferase (n-C16:1) | 1-hexadec-9-enoyl-sn-glycerol 3-phosphate + Cis-hexadec-9-enoyl-[acyl-carrier protein] (n-C16:1) → Acyl carrier protein + 1,2-dihexadec-9-enoyl-sn-glycerol 3-phosphate | cytosol | 2.3.1.51 | DSM20543_02089 or DSM20543_02505 or DSM20543_04001 | -
G3PAT180: Glycerol-3-phosphate acyltransferase (C18:0) | Glycerol 3-phosphate + Octadecanoyl-ACP (n-C18:0ACP) → 1-octadecanoyl-sn-glycerol 3-phosphate + Acyl carrier protein | cytosol | 2.3.1.15 | DSM20543_01764 | -
AGPAT180: 1-octadecanoyl-sn-glycerol 3-phosphate O-acyltransferase (n-C18:0) | 1-octadecanoyl-sn-glycerol 3-phosphate + Octadecanoyl-ACP (n-C18:0ACP) → Acyl carrier protein + 1,2-dioctadecanoyl-sn-glycerol 3-phosphate | cytosol | 2.3.1.51 | DSM20543_02089 or DSM20543_02505 or DSM20543_04001 | -
G3PAT181: Glycerol-3-phosphate acyltransferase (C18:1) | Glycerol 3-phosphate + Cis-octadec-11-enoyl-[acyl-carrier protein] (n-C18:1) → 1-octadec-11-enoyl-sn-glycerol 3-phosphate + Acyl carrier protein | cytosol | 2.3.1.15 | DSM20543_01764 | -
AGPAT181: 1-octadec-7-enoyl-sn-glycerol 3-phosphate O-acyltransferase (n-C18:1) | 1-octadec-11-enoyl-sn-glycerol 3-phosphate + Cis-octadec-11-enoyl-[acyl-carrier protein] (n-C18:1) → Acyl carrier protein + 1,2-dioctadec-11-enoyl-sn-glycerol 3-phosphate | cytosol | 2.3.1.51 | DSM20543_02089 or DSM20543_02505 or DSM20543_04001 | -
G3PD1: Glycerol-3-phosphate dehydrogenase (NAD) | Glycerol 3-phosphate + NAD+ ⇌ Dihydroxyacetone phosphate + H+ + NADH | cytosol | 1.1.1.94 | DSM20543_02961 or DSM20543_03104 or DSM20543_03163 | -
LPLIPAL2G120: Lysophospholipase L2 (2-acylglycerophosphoglycerol, n-C12:0) | 2-Acyl-sn-glycero-3-phosphoglycerol (n-C12:0) + H2O → Dodecanoate (n-C12:0) + Glycerophosphoglycerol + H+ | cytosol | - | - | -
2AGPEAT120: 2-acyl-glycerophospho-ethanolamine acyltransferase (n-C12:0) | 2-Acyl-sn-glycero-3-phosphoethanolamine (n-C12:0) + ATP + Dodecanoate (n-C12:0) → AMP + Phosphatidylethanolamine (didodecanoyl, n-C12:0) + Diphosphate | cytosol | - | - | -
GPDDA4: Glycerophosphodiester phosphodiesterase (Glycerophosphoglycerol) | Glycerophosphoglycerol + H2O → Glycerol + Glycerol 3-phosphate + H+ | cytosol | 3.1.4.46 | DSM20543_02270 or DSM20543_02592 | -
LPLIPAL2G140: Lysophospholipase L2 (2-acylglycerophosphoglycerol, n-C14:0) | 2-Acyl-sn-glycero-3-phosphoglycerol (n-C14:0) + H2O → Glycerophosphoglycerol + H+ + Tetradecanoate (n-C14:0) | cytosol | - | - | -
2AGPEAT140: 2-acyl-glycerophospho-ethanolamine acyltransferase (n-C14:0) | 2-Acyl-sn-glycero-3-phosphoethanolamine (n-C14:0) + ATP + Tetradecanoate (n-C14:0) → AMP + Phosphatidylethanolamine (ditetradecanoyl, n-C14:0) + Diphosphate | cytosol | - | - | -
LPLIPAL2G160: Lysophospholipase L2 (2-acylglycerophosphoglycerol, n-C16:0) | 2-Acyl-sn-glycero-3-phosphoglycerol (n-C16:0) + H2O → Glycerophosphoglycerol + H+ + Hexadecanoate (n-C16:0) | cytosol | - | - | -
2AGPEAT160: 2-acyl-glycerophospho-ethanolamine acyltransferase (n-C16:0) | 2-Acyl-sn-glycero-3-phosphoethanolamine (n-C16:0) + ATP + Hexadecanoate (n-C16:0) → AMP + Phosphatidylethanolamine (dihexadecanoyl, n-C16:0) + Diphosphate | cytosol | 2.3.1.40 | - | -
LPLIPAL2G181: Lysophospholipase L2 (2-acylglycerophosphoglycerol, n-C18:1) | 2-Acyl-sn-glycero-3-phosphoglycerol (n-C18:1) + H2O → Glycerophosphoglycerol + H+ + Octadecenoate (n-C18:1) | cytosol | - | - | -
2AGPEAT181: 2-acyl-glycerophospho-ethanolamine acyltransferase (n-C18:1) | 2-Acyl-sn-glycero-3-phosphoethanolamine (n-C18:1) + ATP + Octadecenoate (n-C18:1) → AMP + Phosphatidylethanolamine (dioctadec-11-enoyl, n-C18:1) + Diphosphate | cytosol | - | - | -
PGPP120pp: Phosphatidylglycerol phosphate phosphatase (periplasm, n-C14:0) | H2O + Phosphatidylglycerophosphate (didodecanoyl, n-C12:0) → Phosphatidylglycerol (didodecanoyl, n-C12:0) + Phosphate | periplasm | 3.1.3.27 | - | -
CLPNS120pp: Cardiolipin synthase (periplasmic, n-C12:0) | 2 Phosphatidylglycerol (didodecanoyl, n-C12:0) ⇌ Cardiolipin (tetradodecanoyl, n-C12:0) + Glycerol | periplasm | - | - | -
CLPNH120pp: Cardiolipin hydrolase (periplasm, n-C12:0) | Cardiolipin (tetradodecanoyl, n-C12:0) + H2O → H+ + 1,2-didodecanoyl-sn-glycerol 3-phosphate + Phosphatidylglycerol (didodecanoyl, n-C12:0) | periplasm | - | - | -
PAPA120pp: Phosphatidate phosphatase (periplasmic, n-C12:0) | H2O + 1,2-didodecanoyl-sn-glycerol 3-phosphate → 1,2-Diacyl-sn-glycerol (didodecanoyl, n-C12:0) + Phosphate | periplasm | - | - | -
PLIPA1G120pp: Phospholipase A1 (phosphatidylglycerol, n-C12:0) (periplasm) | H2O + Phosphatidylglycerol (didodecanoyl, n-C12:0) → 2-Acyl-sn-glycero-3-phosphoglycerol (n-C12:0) + Dodecanoate (n-C12:0) + H+ | periplasm | - | - | -
CLPNS140pp: Cardiolipin synthase (periplasmic, n-C14:0) | 2 Phosphatidylglycerol (ditetradecanoyl, n-C14:0) ⇌ Cardiolipin (tetratetradecanoyl, n-C14:0) + Glycerol | periplasm | - | - | -
CLPNH140pp: Cardiolipin hydrolase (periplasm, n-C14:0) | Cardiolipin (tetratetradecanoyl, n-C14:0) + H2O → H+ + 1,2-ditetradecanoyl-sn-glycerol 3-phosphate + Phosphatidylglycerol (ditetradecanoyl, n-C14:0) | periplasm | - | - | -
PAPA140pp: Phosphatidate phosphatase (periplasmic, n-C14:0) | H2O + 1,2-ditetradecanoyl-sn-glycerol 3-phosphate → 1,2-Diacyl-sn-glycerol (ditetradecanoyl, n-C14:0) + Phosphate | periplasm | - | - | -
PLIPA1G140pp: Phospholipase A1 (phosphatidylglycerol, n-C14:0) (periplasm) | H2O + Phosphatidylglycerol (ditetradecanoyl, n-C14:0) → 2-Acyl-sn-glycero-3-phosphoglycerol (n-C14:0) + H+ + Tetradecanoate (n-C14:0) | periplasm | - | - | -
CLPNS160pp: Cardiolipin synthase (periplasmic, n-C16:0) | 2 Phosphatidylglycerol (dihexadecanoyl, n-C16:0) ⇌ Cardiolipin (tetrahexadecanoyl, n-C16:0) + Glycerol | periplasm | - | - | -
CLPNH160pp: Cardiolipin hydrolase (periplasm, n-C16:0) | Cardiolipin (tetrahexadecanoyl, n-C16:0) + H2O → H+ + 1,2-dihexadecanoyl-sn-glycerol 3-phosphate + Phosphatidylglycerol (dihexadecanoyl, n-C16:0) | periplasm | - | - | -
PAPA160pp: Phosphatidate phosphatase (periplasmic, n-C16:0) | H2O + 1,2-dihexadecanoyl-sn-glycerol 3-phosphate → 1,2-Diacyl-sn-glycerol (dihexadecanoyl, n-C16:0) + Phosphate | periplasm | 3.1.3.4 | - | -
PLIPA1G160pp: Phospholipase A1 (phosphatidylglycerol, n-C16:0) (periplasm) | H2O + Phosphatidylglycerol (dihexadecanoyl, n-C16:0) → 2-Acyl-sn-glycero-3-phosphoglycerol (n-C16:0) + H+ + Hexadecanoate (n-C16:0) | periplasm | - | - | -
CLPNS161pp: Cardiolipin synthase (periplasmic, n-C16:1) | 2 Phosphatidylglycerol (dihexadec-9-enoyl, n-C16:1) ⇌ Cardiolipin (tetrahexadec-9-enoyl, n-C16:1) + Glycerol | periplasm | - | - | -
CLPNH161pp: Cardiolipin hydrolase (periplasm, n-C16:1) | Cardiolipin (tetrahexadec-9-enoyl, n-C16:1) + H2O → H+ + 1,2-dihexadec-9-enoyl-sn-glycerol 3-phosphate + Phosphatidylglycerol (dihexadec-9-enoyl, n-C16:1) | periplasm | - | - | -
PAPA161pp: Phosphatidate phosphatase (periplasmic, n-C16:1) | H2O + 1,2-dihexadec-9-enoyl-sn-glycerol 3-phosphate → 1,2-Diacyl-sn-glycerol (dihexadec-9-enoyl, n-C16:1) + Phosphate | periplasm | - | - | -
PLIPA2G161pp: Phospholipase A2 (phosphatidylglycerol, n-C16:1) (periplasm) | H2O + Phosphatidylglycerol (dihexadec-9-enoyl, n-C16:1) → 1-Acyl-sn-glycero-3-phosphoglycerol (n-C16:1) + H+ + Hexadecenoate (n-C16:1) | periplasm | - | - | -
LPLIPAL1G161pp: Lysophospholipase L1 (2-acylglycerophosphoglycerol, n-C16:1) (periplasm) | 1-Acyl-sn-glycero-3-phosphoglycerol (n-C16:1) + H2O → Glycerophosphoglycerol + H+ + Hexadecenoate (n-C16:1) | periplasm | - | - | -
CLPNS180pp: Cardiolipin synthase (periplasmic, n-C18:0) | 2 Phosphatidylglycerol (dioctadecanoyl, n-C18:0) ⇌ Cardiolipin (tetraoctadecanoyl, n-C18:0) + Glycerol | periplasm | - | - | -
CLPNH180pp: Cardiolipin hydrolase (periplasm, n-C18:0) | Cardiolipin (tetraoctadecanoyl, n-C18:0) + H2O → H+ + 1,2-dioctadecanoyl-sn-glycerol 3-phosphate + Phosphatidylglycerol (dioctadecanoyl, n-C18:0) | periplasm | - | - | -
PAPA180pp: Phosphatidate phosphatase (periplasmic, n-C18:0) | H2O + 1,2-dioctadecanoyl-sn-glycerol 3-phosphate → 1,2-Diacyl-sn-glycerol (dioctadecanoyl, n-C18:0) + Phosphate | periplasm | - | - | -
CLPNS181pp: Cardiolipin synthase (periplasmic, n-C18:1) | 2 Phosphatidylglycerol (dioctadec-11-enoyl, n-C18:1) ⇌ Cardiolipin (tetraoctadec-11-enoyl, n-C18:1) + Glycerol | periplasm | - | - | -
CLPNH181pp: Cardiolipin hydrolase (periplasm, n-C18:1) | Cardiolipin (tetraoctadec-11-enoyl, n-C18:1) + H2O → H+ + 1,2-dioctadec-11-enoyl-sn-glycerol 3-phosphate + Phosphatidylglycerol (dioctadec-11-enoyl, n-C18:1) | periplasm | - | - | -
PAPA181pp: Phosphatidate phosphatase (periplasmic, n-C18:1) | H2O + 1,2-dioctadec-11-enoyl-sn-glycerol 3-phosphate → 1,2-Diacyl-sn-glycerol (dioctadec-11-enoyl, n-C18:1) + Phosphate | periplasm | - | - | -
PLIPA1G181pp: Phospholipase A1 (phosphatidylglycerol, n-C18:1) (periplasm) | H2O + Phosphatidylglycerol (dioctadec-11-enoyl, n-C18:1) → 2-Acyl-sn-glycero-3-phosphoglycerol (n-C18:1) + H+ + Octadecenoate (n-C18:1) | periplasm | - | - | -
PGPP140pp: Phosphatidylglycerol phosphate phosphatase (periplasm, n-C14:0) | H2O + Phosphatidylglycerophosphate (ditetradecanoyl, n-C14:0) → Phosphatidylglycerol (ditetradecanoyl, n-C14:0) + Phosphate | periplasm | - | - | -
PGPP160pp: Phosphatidylglycerol phosphate phosphatase (periplasm, n-C16:0) | H2O + Phosphatidylglycerophosphate (dihexadecanoyl, n-C16:0) → Phosphatidylglycerol (dihexadecanoyl, n-C16:0) + Phosphate | periplasm | 3.1.3.27 | - | -
PGPP161pp: Phosphatidylglycerol phosphate phosphatase (periplasm, n-C16:1) | H2O + Phosphatidylglycerophosphate (dihexadec-9-enoyl, n-C16:1) → Phosphatidylglycerol (dihexadec-9-enoyl, n-C16:1) + Phosphate | periplasm | 3.1.3.27 | - | -
PGPP180pp: Phosphatidylglycerol phosphate phosphatase (periplasm, n-C18:0) | H2O + Phosphatidylglycerophosphate (dioctadecanoyl, n-C18:0) → Phosphatidylglycerol (dioctadecanoyl, n-C18:0) + Phosphate | periplasm | 3.1.3.27 | - | -
PGPP181pp: Phosphatidylglycerol phosphate phosphatase (periplasm, n-C18:1) | H2O + Phosphatidylglycerophosphate (dioctadec-11-enoyl, n-C18:1) → Phosphatidylglycerol (dioctadec-11-enoyl, n-C18:1) + Phosphate | periplasm | 3.1.3.27 | - | -
PLIPA1E120pp: Phospholipase A1 (phosphatidylethanolamine, n-C12:0) (periplasm) | H2O + Phosphatidylethanolamine (didodecanoyl, n-C12:0) → 2-Acyl-sn-glycero-3-phosphoethanolamine (n-C12:0) + Dodecanoate (n-C12:0) + H+ | periplasm | - | - | -
PLIPA1E140pp: Phospholipase A1 (phosphatidylethanolamine, n-C14:0) (periplasm) | H2O + Phosphatidylethanolamine (ditetradecanoyl, n-C14:0) → 2-Acyl-sn-glycero-3-phosphoethanolamine (n-C14:0) + H+ + Tetradecanoate (n-C14:0) | periplasm | - | - | -
PLIPA1E160pp: Phospholipase A1 (phosphatidylethanolamine, n-C16:0) (periplasm) | H2O + Phosphatidylethanolamine (dihexadecanoyl, n-C16:0) → 2-Acyl-sn-glycero-3-phosphoethanolamine (n-C16:0) + H+ + Hexadecanoate (n-C16:0) | periplasm | 3.1.1.32 | - | -
PLIPA1E180pp: Phospholipase A1 (phosphatidylethanolamine, n-C18:0) (periplasm) | H2O + Phosphatidylethanolamine (dioctadecanoyl, n-C18:0) → 2-Acyl-sn-glycero-3-phosphoethanolamine (n-C18:0) + H+ + Octadecanoate (n-C18:0) | periplasm | 3.1.1.32 | - | -
PLIPA1E181pp: Phospholipase A1 (phosphatidylethanolamine, n-C18:1) (periplasm) | H2O + Phosphatidylethanolamine (dioctadec-11-enoyl, n-C18:1) → 2-Acyl-sn-glycero-3-phosphoethanolamine (n-C18:1) + H+ + Octadecenoate (n-C18:1) | periplasm | - | - | -